One subsystem of AGORA2 Klebsiella pneumoniae VAKPC269, a genome-scale metabolic model of Klebsiella pneumoniae VAKPC269, version 2.01: 486 reactions (part 2 of 2).
Reactions are grouped by the subsystem they have in other AGORA2 strains.

243. Glycyl-L-tyrosine transport via ABC system, periplasmatic
   ATP [cytoplasm] + Glycyl-L-tyrosine [periplasm] + Water [cytoplasm] -> ADP [cytoplasm] + Glycyl-L-tyrosine [cytoplasm] + proton [cytoplasm] + hydrogenphosphate [cytoplasm]

244. Glycine diffusion extracellular to periplasm
   Glycine [extracellular] <-> Glycine [periplasm]

245. Glycine Reversible Transport via Proton Symport, periplasmatic
   Glycine [periplasm] + proton [periplasm] <-> Glycine [cytoplasm] + proton [cytoplasm]

246. Guanosine diffusion extracellular to periplasm
   Guanosine [extracellular] <-> Guanosine [periplasm]

247. Guanosine Transport in via Proton Symport Reversible, periplasmatic
   Guanosine [periplasm] + proton [periplasm] <-> Guanosine [cytoplasm] + proton [cytoplasm]

248. Water diffusion extracellular to periplasm
   Water [extracellular] <-> Water [periplasm]

249. H2O Transport via Diffusion, periplasmatic
   Water [periplasm] <-> Water [cytoplasm]

250. hydrogen transport, periplasmatic
   Hydrogen [cytoplasm] <-> Hydrogen [periplasm]

251. Hydrogen diffusion extracellular to periplasm
   Hydrogen [extracellular] <-> Hydrogen [periplasm]

252. Hexadecanoate (n-C16:0) diffusion extracellular to periplasm
   Hexadecanoate (n-C16:0) [extracellular] <-> Hexadecanoate (n-C16:0) [periplasm]

253. Hexadecanoate transport via proton symport, periplasmatic
   proton [periplasm] + Hexadecanoate (n-C16:0) [periplasm] -> proton [cytoplasm] + Hexadecanoate (n-C16:0) [cytoplasm]

254. hexanesulfonate diffusion extracellular to periplasm
   hexanesulfonate [extracellular] <-> hexanesulfonate [periplasm]

255. hexanesulfonate transport via ABC system, periplasmatic
   ATP [cytoplasm] + Water [cytoplasm] + hexanesulfonate [periplasm] -> ADP [cytoplasm] + proton [cytoplasm] + hexanesulfonate [cytoplasm] + hydrogenphosphate [cytoplasm]

256. Mercury (Hg+2) ABC transporter, periplasmatic
   ATP [cytoplasm] + Water [cytoplasm] + Hg2+ [cytoplasm] -> ADP [cytoplasm] + proton [cytoplasm] + Hg2+ [periplasm] + hydrogenphosphate [cytoplasm]

257. Hg2+ diffusion extracellular to periplasm
   Hg2+ [extracellular] <-> Hg2+ [periplasm]

258. L-histidine diffusion extracellular to periplasm
   L-histidine [extracellular] <-> L-histidine [periplasm]

259. Transport of L-Histidine by Y+ Transporter, periplasmatic
   L-histidine [cytoplasm] <-> L-histidine [periplasm]

260. L-histidine transport via ABC system, periplasmatic, EC 3.6.3.21
   ATP [cytoplasm] + Water [cytoplasm] + L-histidine [periplasm] -> ADP [cytoplasm] + proton [cytoplasm] + L-histidine [cytoplasm] + hydrogenphosphate [cytoplasm]

261. L histidine transport in via proton symport, periplasmatic
   proton [periplasm] + L-histidine [periplasm] -> proton [cytoplasm] + L-histidine [cytoplasm]

262. Hypoxanthine diffusion extracellular to periplasm
   Hypoxanthine [extracellular] <-> Hypoxanthine [periplasm]

263. Hypoxanthine transport irreversible, periplasmatic
   Hypoxanthine [periplasm] -> Hypoxanthine [cytoplasm]

264. proton diffusion extracellular to periplasm
   proton [extracellular] <-> proton [periplasm]

265. L-isoleucine diffusion extracellular to periplasm
   L-isoleucine [extracellular] <-> L-isoleucine [periplasm]

266. L-isoleucine transport via ABC system, periplasmatic
   ATP [cytoplasm] + Water [cytoplasm] + L-isoleucine [periplasm] -> ADP [cytoplasm] + proton [cytoplasm] + L-isoleucine [cytoplasm] + hydrogenphosphate [cytoplasm]

267. L-isoleucine reversible transport via proton symport, periplasmatic
   proton [periplasm] + L-isoleucine [periplasm] <-> proton [cytoplasm] + L-isoleucine [cytoplasm]

268. Transport of L-Isoleucine  via Sodium Symport, periplasmatic
   L-isoleucine [periplasm] + Sodium [periplasm] -> L-isoleucine [cytoplasm] + Sodium [cytoplasm]

269. myo-inositol diffusion extracellular to periplasm
   myo-inositol [extracellular] <-> myo-inositol [periplasm]

270. Transport of Inositol via Proton Symport, periplasmatic
   proton [periplasm] + myo-inositol [periplasm] <-> proton [cytoplasm] + myo-inositol [cytoplasm]

271. Inosine diffusion extracellular to periplasm
   Inosine [extracellular] <-> Inosine [periplasm]

272. Inosine Transport in via Proton Symport, Reversible, periplasmatic
   proton [periplasm] + Inosine [periplasm] <-> proton [cytoplasm] + Inosine [cytoplasm]

273. Isethionic acid diffusion extracellular to periplasm
   Isethionic acid [extracellular] <-> Isethionic acid [periplasm]

274. isethionate transport via ABC system, periplasmatic
   ATP [cytoplasm] + Water [cytoplasm] + Isethionic acid [periplasm] -> ADP [cytoplasm] + proton [cytoplasm] + Isethionic acid [cytoplasm] + hydrogenphosphate [cytoplasm]

275. Kestopentaose (4 fru, 1 glc inulin-type fructo-oligosaccharide) diffusion extracellular to periplasm
   Kestopentaose (4 fru, 1 glc inulin-type fructo-oligosaccharide) [extracellular] <-> Kestopentaose (4 fru, 1 glc inulin-type fructo-oligosaccharide) [periplasm]

276. Kestotetraose (3 fru, 1 glc inulin-type fructo-oligosaccharide) diffusion extracellular to periplasm
   Kestotetraose (3 fru, 1 glc inulin-type fructo-oligosaccharide) [extracellular] <-> Kestotetraose (3 fru, 1 glc inulin-type fructo-oligosaccharide) [periplasm]

277. Kestose (2 fru, 1 glc inulin-type fructo-oligosaccharide) diffusion extracellular to periplasm
   Kestose (2 fru, 1 glc inulin-type fructo-oligosaccharide) [extracellular] <-> Kestose (2 fru, 1 glc inulin-type fructo-oligosaccharide) [periplasm]

278. potassium diffusion extracellular to periplasm
   potassium [extracellular] <-> potassium [periplasm]

279. potassium transport via uniport reversible (facilitated diffusion), periplasmatic
   potassium [periplasm] <-> potassium [cytoplasm]

280. potassium proton antiporter irreversible, periplasmatic
   proton [periplasm] + potassium [cytoplasm] -> proton [cytoplasm] + potassium [periplasm]

281. Lactulose diffusion extracellular to periplasm
   Lactulose [extracellular] <-> Lactulose [periplasm]

282. Lactulose transport via proton symport, periplasmatic
   proton [periplasm] + Lactulose [periplasm] <-> proton [cytoplasm] + Lactulose [cytoplasm]

283. D-lactate diffusion extracellular to periplasm
   D-lactate [extracellular] <-> D-lactate [periplasm]

284. D-Lactate Transport via Proton Symport, periplasmatic
   proton [periplasm] + D-lactate [periplasm] <-> proton [cytoplasm] + D-lactate [cytoplasm]

285. L-lactate diffusion extracellular to periplasm
   L-lactate [extracellular] <-> L-lactate [periplasm]

286. L-Lactate Reversible Transport via Proton Symport, periplasmatic
   proton [periplasm] + L-lactate [periplasm] <-> proton [cytoplasm] + L-lactate [cytoplasm]

287. Lactose diffusion extracellular to periplasm
   Lactose [extracellular] <-> Lactose [periplasm]

288. lactose transport via ABC system (import), periplasmatic
   ATP [cytoplasm] + Water [cytoplasm] + Lactose [periplasm] -> ADP [cytoplasm] + proton [cytoplasm] + Lactose [cytoplasm] + hydrogenphosphate [cytoplasm]

289. Lactose transport via proton symport, periplasmatic
   proton [periplasm] + Lactose [periplasm] <-> proton [cytoplasm] + Lactose [cytoplasm]

290. L-cysteate(1-) diffusion extracellular to periplasm
   L-cysteate(1-) [extracellular] <-> L-cysteate(1-) [periplasm]

291. L-cysteate transport via ABC system, periplasmatic
   L-cysteate(1-) [periplasm] + ATP [cytoplasm] + Water [cytoplasm] -> L-cysteate(1-) [cytoplasm] + ADP [cytoplasm] + proton [cytoplasm] + hydrogenphosphate [cytoplasm]

292. L-leucine diffusion extracellular to periplasm
   L-leucine [extracellular] <-> L-leucine [periplasm]

293. L-leucine transport via ABC system, periplasmatic
   ATP [cytoplasm] + Water [cytoplasm] + L-leucine [periplasm] -> ADP [cytoplasm] + proton [cytoplasm] + L-leucine [cytoplasm] + hydrogenphosphate [cytoplasm]

294. L-leucine reversible transport via proton symport, periplasmatic
   proton [periplasm] + L-leucine [periplasm] <-> proton [cytoplasm] + L-leucine [cytoplasm]

295. Transport of L-Leucine via Sodium Symport, periplasmatic
   L-leucine [periplasm] + Sodium [periplasm] -> L-leucine [cytoplasm] + Sodium [cytoplasm]

296. Glycodeoxycholic Acid diffusion extracellular to periplasm
   Glycodeoxycholic Acid [extracellular] <-> Glycodeoxycholic Acid [periplasm]

297. Maltohexaose diffusion extracellular to periplasm
   Maltohexaose [extracellular] <-> Maltohexaose [periplasm]

298. maltohexaose transport via ABC system, periplasmatic
   ATP [cytoplasm] + Water [cytoplasm] + Maltohexaose [periplasm] -> ADP [cytoplasm] + proton [cytoplasm] + Maltohexaose [cytoplasm] + hydrogenphosphate [cytoplasm]

299. maltotriose diffusion extracellular to periplasm
   maltotriose [extracellular] <-> maltotriose [periplasm]

300. Maltotriose transport via ABC system, periplasmatic, EC 3.6.3
   ATP [cytoplasm] + Water [cytoplasm] + maltotriose [periplasm] -> ADP [cytoplasm] + proton [cytoplasm] + maltotriose [cytoplasm] + hydrogenphosphate [cytoplasm]

301. Maltose diffusion extracellular to periplasm
   Maltose [extracellular] <-> Maltose [periplasm]

302. maltose transport via ABC system, periplasmatic, EC 3.6.3.19
   ATP [cytoplasm] + Water [cytoplasm] + Maltose [periplasm] -> ADP [cytoplasm] + proton [cytoplasm] + Maltose [cytoplasm] + hydrogenphosphate [cytoplasm]

303. maltose transport via PEP:Pyr PTS, periplasmatic
   Maltose [periplasm] + Phosphoenolpyruvate [cytoplasm] -> Maltose 6-phosphate [cytoplasm] + Pyruvate [cytoplasm]

304. (S)-malate(2-) diffusion extracellular to periplasm
   L-malate [extracellular] <-> L-malate [periplasm]

305. na1[c]/malate symporter, periplasmatic
   L-malate [periplasm] + Sodium [periplasm] <-> L-malate [cytoplasm] + Sodium [cytoplasm]

306. L-malate reversible transport via proton symport, periplasmatic
   proton [periplasm] + L-malate [periplasm] <-> proton [cytoplasm] + L-malate [cytoplasm]

307. Malate transport via proton symport (2 H), periplasmatic
   2 proton [periplasm] + L-malate [periplasm] -> 2 proton [cytoplasm] + L-malate [cytoplasm]

308. D-Mannose 6-phosphate diffusion extracellular to periplasm
   D-Mannose 6-phosphate [extracellular] <-> D-Mannose 6-phosphate [periplasm]

309. Mannose-6-phosphate transport via phosphate antiport, periplasmatic
   D-Mannose 6-phosphate [periplasm] + 2 hydrogenphosphate [cytoplasm] -> D-Mannose 6-phosphate [cytoplasm] + 2 hydrogenphosphate [periplasm]

310. mannotriose (beta-1,4) diffusion extracellular to periplasm
   mannotriose (beta-1,4) [extracellular] <-> mannotriose (beta-1,4) [periplasm]

311. mannotriose transport via ABC transporter, periplasmatic
   ATP [cytoplasm] + Water [cytoplasm] + mannotriose (beta-1,4) [periplasm] -> ADP [cytoplasm] + proton [cytoplasm] + mannotriose (beta-1,4) [cytoplasm] + hydrogenphosphate [cytoplasm]

312. D-Mannose diffusion extracellular to periplasm
   D-Mannose [extracellular] <-> D-Mannose [periplasm]

313. mannose transport via ABC transporter, periplasmatic
   ATP [cytoplasm] + Water [cytoplasm] + D-Mannose [periplasm] -> ADP [cytoplasm] + proton [cytoplasm] + D-Mannose [cytoplasm] + hydrogenphosphate [cytoplasm]

314. D-mannose transport via PEP:Pyr PTS, periplasmatic
   D-Mannose [periplasm] + Phosphoenolpyruvate [cytoplasm] -> D-Mannose 6-phosphate [cytoplasm] + Pyruvate [cytoplasm]

315. Melibiose diffusion extracellular to periplasm
   Melibiose [extracellular] <-> Melibiose [periplasm]

316. melibiose transport via ABC system (import), periplasmatic
   ATP [cytoplasm] + Water [cytoplasm] + Melibiose [periplasm] -> ADP [cytoplasm] + proton [cytoplasm] + Melibiose [cytoplasm] + hydrogenphosphate [cytoplasm]

317. Melibiose transport in via symport, reversible, periplasmatic
   proton [periplasm] + Melibiose [periplasm] <-> proton [cytoplasm] + Melibiose [cytoplasm]

318. methanol diffusion extracellular to periplasm
   methanol [extracellular] <-> methanol [periplasm]

319. Methanol Diffusion, periplasmatic
   methanol [periplasm] <-> methanol [cytoplasm]

320. L-methionyl-L-alanine diffusion extracellular to periplasm
   L-methionyl-L-alanine [extracellular] <-> L-methionyl-L-alanine [periplasm]

321. L-methionyl-L-alanine transport via ABC system, periplasmatic
   ATP [cytoplasm] + Water [cytoplasm] + L-methionyl-L-alanine [periplasm] -> ADP [cytoplasm] + proton [cytoplasm] + L-methionyl-L-alanine [cytoplasm] + hydrogenphosphate [cytoplasm]

322. L-methionine-R-sulfoxide diffusion extracellular to periplasm
   L-methionine-R-sulfoxide [extracellular] <-> L-methionine-R-sulfoxide [periplasm]

323. L-methionine R-oxide transport via ABC system, periplasmatic
   ATP [cytoplasm] + Water [cytoplasm] + L-methionine-R-sulfoxide [periplasm] -> ADP [cytoplasm] + proton [cytoplasm] + L-methionine-R-sulfoxide [cytoplasm] + hydrogenphosphate [cytoplasm]

324. L-Methionine Sulfoxide diffusion extracellular to periplasm
   L-Methionine Sulfoxide [extracellular] <-> L-Methionine Sulfoxide [periplasm]

325. L-methionine S-oxide transport via ABC system, periplasmatic
   ATP [cytoplasm] + Water [cytoplasm] + L-Methionine Sulfoxide [periplasm] -> ADP [cytoplasm] + proton [cytoplasm] + L-Methionine Sulfoxide [cytoplasm] + hydrogenphosphate [cytoplasm]

326. D-Methionine diffusion extracellular to periplasm
   D-Methionine [extracellular] <-> D-Methionine [periplasm]

327. D-methionine transport via ABC system, periplasmatic
   ATP [cytoplasm] + Water [cytoplasm] + D-Methionine [periplasm] -> ADP [cytoplasm] + proton [cytoplasm] + D-Methionine [cytoplasm] + hydrogenphosphate [cytoplasm]

328. L-methionine diffusion extracellular to periplasm
   L-methionine [extracellular] <-> L-methionine [periplasm]

329. L-methionine transport via ABC system, periplasmatic
   ATP [cytoplasm] + Water [cytoplasm] + L-methionine [periplasm] -> ADP [cytoplasm] + proton [cytoplasm] + L-methionine [cytoplasm] + hydrogenphosphate [cytoplasm]

330. magnesium diffusion extracellular to periplasm
   magnesium [extracellular] <-> magnesium [periplasm]

331. magnesium transport via ABC system, periplasmatic
   ATP [cytoplasm] + Water [cytoplasm] + magnesium [periplasm] -> ADP [cytoplasm] + proton [cytoplasm] + magnesium [cytoplasm] + hydrogenphosphate [cytoplasm]

332. magnesium transport in/out via permease (no H+), periplasmatic
   magnesium [cytoplasm] <-> magnesium [periplasm]

333. Menaquinone Secretion/ Uptake (Menaquinone 8), periplasmatic
   Menaquinone 8 [cytoplasm] <-> Menaquinone 8 [periplasm]

334. Menaquinone 8 diffusion extracellular to periplasm
   Menaquinone 8 [extracellular] <-> Menaquinone 8 [periplasm]

335. Facilitated Diffusion via Aquaporin into Extracellular Space, periplasmatic
   methylammonium [cytoplasm] <-> methylammonium [periplasm]

336. methylammonium diffusion extracellular to periplasm
   methylammonium [extracellular] <-> methylammonium [periplasm]

337. Mn2+ diffusion extracellular to periplasm
   Mn2+ [extracellular] <-> Mn2+ [periplasm]

338. manganese transport via ABC system, periplasmatic
   ATP [cytoplasm] + Water [cytoplasm] + Mn2+ [periplasm] -> ADP [cytoplasm] + proton [cytoplasm] + Mn2+ [cytoplasm] + hydrogenphosphate [cytoplasm]

339. manganese transport in via proton symport, periplasmatic
   proton [periplasm] + Mn2+ [periplasm] -> proton [cytoplasm] + Mn2+ [cytoplasm]

340. D-Mannitol diffusion extracellular to periplasm
   D-Mannitol [extracellular] <-> D-Mannitol [periplasm]

341. mannitol transport via PEP:Pyr PTS, periplasmatic
   D-Mannitol [periplasm] + Phosphoenolpyruvate [cytoplasm] -> D-Mannitol 1-phosphate [cytoplasm] + Pyruvate [cytoplasm]

342. 3-(n-Morpholino)Propanesulfonic Acid diffusion extracellular to periplasm
   3-(n-Morpholino)Propanesulfonic Acid [extracellular] <-> 3-(n-Morpholino)Propanesulfonic Acid [periplasm]

343. MOPS transport via ABC system, periplasmatic
   ATP [cytoplasm] + Water [cytoplasm] + 3-(n-Morpholino)Propanesulfonic Acid [periplasm] -> ADP [cytoplasm] + proton [cytoplasm] + 3-(n-Morpholino)Propanesulfonic Acid [cytoplasm] + hydrogenphosphate [cytoplasm]

344. methanesulfonate diffusion extracellular to periplasm
   methanesulfonate [extracellular] <-> methanesulfonate [periplasm]

345. methanesulfonate transport via ABC system (periplasm), periplasmatic
   ATP [cytoplasm] + Water [cytoplasm] + methanesulfonate [periplasm] -> ADP [cytoplasm] + proton [cytoplasm] + methanesulfonate [cytoplasm] + hydrogenphosphate [cytoplasm]

346. Sodium diffusion extracellular to periplasm
   Sodium [extracellular] <-> Sodium [periplasm]

347. Nicotinic acid transport by proton symport reversible, periplasmatic
   proton [cytoplasm] + Nicotinate [cytoplasm] <-> proton [periplasm] + Nicotinate [periplasm]

348. Nicotinate diffusion extracellular to periplasm
   Nicotinate [extracellular] <-> Nicotinate [periplasm]

349. sodium transport out via proton antiport, periplasmatic
   proton [periplasm] + Sodium [cytoplasm] -> proton [cytoplasm] + Sodium [periplasm]

350. Nicotinamide transport by proton symport reversible, periplasmatic
   proton [cytoplasm] + Nicotinamide [cytoplasm] <-> proton [periplasm] + Nicotinamide [periplasm]

351. Nicotinamide diffusion extracellular to periplasm
   Nicotinamide [extracellular] <-> Nicotinamide [periplasm]

352. Nitrosochloramphenicol diffusion extracellular to periplasm
   Nitrosochloramphenicol [extracellular] <-> Nitrosochloramphenicol [periplasm]

353. Transport of Ammonium ion, periplasmatic
   Ammonium [periplasm] <-> Ammonium [cytoplasm]

354. Ammonium diffusion extracellular to periplasm
   Ammonium [extracellular] <-> Ammonium [periplasm]

355. nickel diffusion extracellular to periplasm
   nickel [extracellular] <-> nickel [periplasm]

356. nickel transport via ABC system, periplasmatic
   ATP [cytoplasm] + Water [cytoplasm] + nickel [periplasm] -> ADP [cytoplasm] + proton [cytoplasm] + nickel [cytoplasm] + hydrogenphosphate [cytoplasm]

357. NMN diffusion extracellular to periplasm
   NMN [extracellular] <-> NMN [periplasm]

358. NMN permease, periplasmatic
   NMN [periplasm] -> NMN [cytoplasm]

359. Nitrite diffusion extracellular to periplasm
   Nitrite [extracellular] <-> Nitrite [periplasm]

360. nitrite transport in via proton symport, reversible, periplasmatic
   proton [periplasm] + Nitrite [periplasm] <-> proton [cytoplasm] + Nitrite [cytoplasm]

361. nitrate transport in via nitrite antiport, periplasmatic
   Nitrite [cytoplasm] + Nitrate [periplasm] -> Nitrite [periplasm] + Nitrate [cytoplasm]

362. Nitrate diffusion extracellular to periplasm
   Nitrate [extracellular] <-> Nitrate [periplasm]

363. nitrate transport via ABC system, periplasmatic, EC 3.6.3.26
   ATP [cytoplasm] + Water [cytoplasm] + Nitrate [periplasm] -> ADP [cytoplasm] + proton [cytoplasm] + Nitrate [cytoplasm] + hydrogenphosphate [cytoplasm]

364. nitrate transport in via proton symport, periplasmatic
   proton [periplasm] + Nitrate [periplasm] -> proton [cytoplasm] + Nitrate [cytoplasm]

365. Nitrazepam, Benzalin, Neozepam diffusion extracellular to periplasm
   Nitrazepam, Benzalin, Neozepam [extracellular] <-> Nitrazepam, Benzalin, Neozepam [periplasm]

366. O2 transport in via diffusion, periplasmatic
   O2 [periplasm] -> O2 [cytoplasm]

367. O2 diffusion extracellular to periplasm
   O2 [extracellular] <-> O2 [periplasm]

368. octadecanoate (n-C18:0) diffusion extracellular to periplasm
   octadecanoate (n-C18:0) [extracellular] <-> octadecanoate (n-C18:0) [periplasm]

369. Octadecanoate transport via proton symport, periplasmatic
   proton [periplasm] + octadecanoate (n-C18:0) [periplasm] -> proton [cytoplasm] + octadecanoate (n-C18:0) [cytoplasm]

370. Oxalate secretion by diffusion, periplasmatic
   oxalate(2-) [cytoplasm] -> oxalate(2-) [periplasm]

371. oxalate(2-) diffusion extracellular to periplasm
   oxalate(2-) [extracellular] <-> oxalate(2-) [periplasm]

372. Lead diffusion extracellular to periplasm
   Lead [extracellular] <-> Lead [periplasm]

373. Lead (Pb+2) ABC transporter, periplasmatic
   ATP [cytoplasm] + Water [cytoplasm] + Lead [cytoplasm] -> ADP [cytoplasm] + proton [cytoplasm] + Lead [periplasm] + hydrogenphosphate [cytoplasm]

374. p-Cresol diffusion extracellular to periplasm
   p-Cresol [extracellular] <-> p-Cresol [periplasm]

375. p-cresol transport via proton symport, periplasmatic
   proton [periplasm] + p-Cresol [periplasm] <-> proton [cytoplasm] + p-Cresol [cytoplasm]

376. Protoheme diffusion extracellular to periplasm
   Protoheme [extracellular] <-> Protoheme [periplasm]

377. Heme transport via ABC system, periplasmatic
   ATP [cytoplasm] + Water [cytoplasm] + Protoheme [periplasm] -> ADP [cytoplasm] + proton [cytoplasm] + Protoheme [cytoplasm] + hydrogenphosphate [cytoplasm]

378. L-phenylalanine diffusion extracellular to periplasm
   L-phenylalanine [extracellular] <-> L-phenylalanine [periplasm]

379. L-phenylalanine transport via proton symport, periplasmatic
   proton [periplasm] + L-phenylalanine [periplasm] -> proton [cytoplasm] + L-phenylalanine [cytoplasm]

380. Transport of L-Phenylalanine  via Diffusion, periplasmatic
   L-phenylalanine [periplasm] <-> L-phenylalanine [cytoplasm]

381. Pimelate diffusion extracellular to periplasm
   Pimelate [extracellular] <-> Pimelate [periplasm]

382. pimelate transport via diffusion, reversible, periplasmatic
   Pimelate [periplasm] <-> Pimelate [cytoplasm]

383. phosphate transport via ABC system, periplasmatic
   ATP [cytoplasm] + Water [cytoplasm] + hydrogenphosphate [periplasm] -> ADP [cytoplasm] + proton [cytoplasm] + 2 hydrogenphosphate [cytoplasm]

384. PIt6b irreversible, periplasmatic
   proton [periplasm] + hydrogenphosphate [periplasm] -> proton [cytoplasm] + hydrogenphosphate [cytoplasm]

385. PIt7ir, periplasmatic
   3 Sodium [periplasm] + hydrogenphosphate [periplasm] -> 3 Sodium [cytoplasm] + hydrogenphosphate [cytoplasm]

386. hydrogenphosphate diffusion extracellular to periplasm
   hydrogenphosphate [extracellular] <-> hydrogenphosphate [periplasm]

387. (R)-Pantothenate diffusion extracellular to periplasm
   (R)-Pantothenate [extracellular] <-> (R)-Pantothenate [periplasm]

388. Pantothenate sodium symporter, periplasmatic
   Sodium [periplasm] + (R)-Pantothenate [periplasm] -> Sodium [cytoplasm] + (R)-Pantothenate [cytoplasm]

389. Diphosphate exporter, periplasmatic
   Diphosphate [cytoplasm] -> Diphosphate [periplasm]

390. Diphosphate diffusion extracellular to periplasm
   Diphosphate [extracellular] <-> Diphosphate [periplasm]

391. Phenylpropanoate diffusion extracellular to periplasm
   Phenylpropanoate [extracellular] <-> Phenylpropanoate [periplasm]

392. 3-phenylpropionate transport via proton symport, reversible, periplasmatic
   proton [periplasm] + Phenylpropanoate [periplasm] <-> proton [cytoplasm] + Phenylpropanoate [cytoplasm]

393. L-proline diffusion extracellular to periplasm
   L-proline [extracellular] <-> L-proline [periplasm]

394. Transport of Proline via Pat4, periplasmatic
   L-proline [periplasm] <-> L-proline [cytoplasm]

395. L-proline transport via ABC system, periplasmatic
   ATP [cytoplasm] + Water [cytoplasm] + L-proline [periplasm] -> ADP [cytoplasm] + proton [cytoplasm] + hydrogenphosphate [cytoplasm] + L-proline [cytoplasm]

396. L proline transport in via proton symport, periplasmatic
   proton [periplasm] + L-proline [periplasm] -> proton [cytoplasm] + L-proline [cytoplasm]

397. Na+/Proline-L Symporter, periplasmatic
   Sodium [periplasm] + L-proline [periplasm] -> Sodium [cytoplasm] + L-proline [cytoplasm]

398. Putrescine diffusion extracellular to periplasm
   Putrescine [extracellular] <-> Putrescine [periplasm]

399. Putrescine-ABC transport, periplasmatic, EC 3.6.3.31
   ATP [cytoplasm] + Water [cytoplasm] + Putrescine [periplasm] -> ADP [cytoplasm] + proton [cytoplasm] + hydrogenphosphate [cytoplasm] + Putrescine [cytoplasm]

400. R406 diffusion extracellular to periplasm
   R406 [extracellular] <-> R406 [periplasm]

401. R788 (Fostamatinib) diffusion extracellular to periplasm
   R788 (Fostamatinib) [extracellular] <-> R788 (Fostamatinib) [periplasm]

402. Raffinose diffusion extracellular to periplasm
   Raffinose [extracellular] <-> Raffinose [periplasm]

403. raffinose transport via ABC system (import), periplasmatic
   ATP [cytoplasm] + Water [cytoplasm] + Raffinose [periplasm] -> ADP [cytoplasm] + proton [cytoplasm] + hydrogenphosphate [cytoplasm] + Raffinose [cytoplasm]

404. Riboflavin diffusion extracellular to periplasm
   Riboflavin [extracellular] <-> Riboflavin [periplasm]

405. riboflavin transport in via proton symport reversible, periplasmatic
   proton [periplasm] + Riboflavin [periplasm] <-> proton [cytoplasm] + Riboflavin [cytoplasm]

406. D-ribose diffusion extracellular to periplasm
   D-ribose [extracellular] <-> D-ribose [periplasm]

407. D-ribose transport via ABC system, periplasmatic, EC 3.6.3.17
   ATP [cytoplasm] + Water [cytoplasm] + D-ribose [periplasm] -> ADP [cytoplasm] + proton [cytoplasm] + hydrogenphosphate [cytoplasm] + D-ribose [cytoplasm]

408. D-ribose transport out via ABC system, periplasmatic
   ATP [cytoplasm] + Water [cytoplasm] + D-ribose [cytoplasm] -> ADP [cytoplasm] + proton [cytoplasm] + hydrogenphosphate [cytoplasm] + D-ribose [periplasm]

409. L-Rhamnose diffusion extracellular to periplasm
   L-Rhamnose [extracellular] <-> L-Rhamnose [periplasm]

410. L-rhamnose transport via proton symport, periplasmatic
   proton [periplasm] + L-Rhamnose [periplasm] <-> proton [cytoplasm] + L-Rhamnose [cytoplasm]

411. Salicin diffusion extracellular to periplasm
   Salicin [extracellular] <-> Salicin [periplasm]

412. salicin transport via PEP:Pyr PTS, periplasmatic
   Phosphoenolpyruvate [cytoplasm] + Salicin [periplasm] -> Pyruvate [cytoplasm] + Salicin 6-phosphate [cytoplasm]

413. D-glucitol diffusion extracellular to periplasm
   D-glucitol [extracellular] <-> D-glucitol [periplasm]

414. D sorbitol transport via PEPPyr PTS, periplasmatic
   Phosphoenolpyruvate [cytoplasm] + D-glucitol [periplasm] -> Pyruvate [cytoplasm] + D-Sorbitol 6-phosphate [cytoplasm]

415. selenite diffusion extracellular to periplasm
   selenite [extracellular] <-> selenite [periplasm]

416. selenate diffusion extracellular to periplasm
   selenate [extracellular] <-> selenate [periplasm]

417. D-serine diffusion extracellular to periplasm
   D-serine [extracellular] <-> D-serine [periplasm]

418. d_Serine transport via proton symport, periplasmatic
   proton [periplasm] + D-serine [periplasm] <-> proton [cytoplasm] + D-serine [cytoplasm]

419. L-serine diffusion extracellular to periplasm
   L-serine [extracellular] <-> L-serine [periplasm]

420. Major Facilitator (Mfs) Tcdb:2.A.18.8.1, periplasmatic
   proton [periplasm] + L-serine [periplasm] -> proton [cytoplasm] + L-serine [cytoplasm]

421. Major Facilitator (Mfs) Tcdb:2.A.1.44.1, periplasmatic
   L-serine [periplasm] <-> L-serine [cytoplasm]

422. Siroheme diffusion extracellular to periplasm
   Siroheme [extracellular] <-> Siroheme [periplasm]

423. Siroheme transport via ABC system, periplasmatic
   ATP [cytoplasm] + Water [cytoplasm] + Siroheme [periplasm] -> ADP [cytoplasm] + proton [cytoplasm] + hydrogenphosphate [cytoplasm] + Siroheme [cytoplasm]

424. sulfate diffusion extracellular to periplasm
   sulfate [extracellular] <-> sulfate [periplasm]

425. sulfate transport in via proton symport, periplasmatic
   proton [periplasm] + sulfate [periplasm] <-> proton [cytoplasm] + sulfate [cytoplasm]

426. sulfate transport via ABC system, periplasmatic, EC 3.6.3.25
   ATP [cytoplasm] + Water [cytoplasm] + sulfate [periplasm] -> ADP [cytoplasm] + proton [cytoplasm] + hydrogenphosphate [cytoplasm] + sulfate [cytoplasm]

427. Spermidine diffusion extracellular to periplasm
   Spermidine [extracellular] <-> Spermidine [periplasm]

428. spermidine transport via ABC system, periplasmatic, EC 3.6.3.31
   ATP [cytoplasm] + Water [cytoplasm] + Spermidine [periplasm] -> ADP [cytoplasm] + proton [cytoplasm] + hydrogenphosphate [cytoplasm] + Spermidine [cytoplasm]

429. L-Sorbose diffusion extracellular to periplasm
   L-Sorbose [extracellular] <-> L-Sorbose [periplasm]

430. L-sorbose transport via ABC system, periplasmatic
   ATP [cytoplasm] + Water [cytoplasm] + L-Sorbose [periplasm] -> ADP [cytoplasm] + proton [cytoplasm] + hydrogenphosphate [cytoplasm] + L-Sorbose [cytoplasm]

431. Stachyose diffusion extracellular to periplasm
   Stachyose [extracellular] <-> Stachyose [periplasm]

432. stachyose transport via ABC system (import), periplasmatic
   ATP [cytoplasm] + Water [cytoplasm] + Stachyose [periplasm] -> ADP [cytoplasm] + proton [cytoplasm] + hydrogenphosphate [cytoplasm] + Stachyose [cytoplasm]

433. Succinate diffusion extracellular to periplasm
   Succinate [extracellular] <-> Succinate [periplasm]

434. succinate transport via proton symport (2 H), periplasmatic
   2 proton [periplasm] + Succinate [periplasm] -> 2 proton [cytoplasm] + Succinate [cytoplasm]

435. Succinate transport via diffusion, periplasmatic
   Succinate [cytoplasm] <-> Succinate [periplasm]

436. Succintate transport via proton symport (3 H), periplasmatic
   3 proton [periplasm] + Succinate [periplasm] -> 3 proton [cytoplasm] + Succinate [cytoplasm]

437. Sucrose diffusion extracellular to periplasm
   Sucrose [extracellular] <-> Sucrose [periplasm]

438. sucrose transport via PEP:Pyr PTS, periplasmatic
   Phosphoenolpyruvate [cytoplasm] + Sucrose [periplasm] -> Pyruvate [cytoplasm] + Sucrose 6-phosphate [cytoplasm]

439. sulfoacetate diffusion extracellular to periplasm
   sulfoacetate [extracellular] <-> sulfoacetate [periplasm]

440. sulfoacetate transport via ABC system, periplasmatic
   ATP [cytoplasm] + Water [cytoplasm] + sulfoacetate [periplasm] -> ADP [cytoplasm] + proton [cytoplasm] + hydrogenphosphate [cytoplasm] + sulfoacetate [cytoplasm]

441. Taurine diffusion extracellular to periplasm
   Taurine [extracellular] <-> Taurine [periplasm]

442. taurine transport via ABC system, periplasmatic, EC 3.6.3.36
   ATP [cytoplasm] + Water [cytoplasm] + Taurine [periplasm] -> ADP [cytoplasm] + proton [cytoplasm] + hydrogenphosphate [cytoplasm] + Taurine [cytoplasm]

443. Taurocholate diffusion extracellular to periplasm
   taurocholate [extracellular] <-> taurocholate [periplasm]

444. taurochenodeoxycholate diffusion extracellular to periplasm
   taurochenodeoxycholate [extracellular] <-> taurochenodeoxycholate [periplasm]

445. Taurodeoxycholic acid diffusion extracellular to periplasm
   Taurodeoxycholic acid [extracellular] <-> Taurodeoxycholic acid [periplasm]

446. Thiamin diffusion extracellular to periplasm
   Thiamin [extracellular] <-> Thiamin [periplasm]

447. thiamine transport via ABC system, periplasmatic
   ATP [cytoplasm] + Water [cytoplasm] + Thiamin [periplasm] -> ADP [cytoplasm] + proton [cytoplasm] + hydrogenphosphate [cytoplasm] + Thiamin [cytoplasm]

448. Thiamine Transport in via Proton Antiport, periplasmatic
   proton [cytoplasm] + Thiamin [periplasm] <-> proton [periplasm] + Thiamin [cytoplasm]

449. L-threonine diffusion extracellular to periplasm
   L-threonine [extracellular] <-> L-threonine [periplasm]

450. L-threonine reversible transport via proton symport, periplasmatic
   proton [periplasm] + L-threonine [periplasm] <-> proton [cytoplasm] + L-threonine [cytoplasm]

451. Thymidine diffusion extracellular to periplasm
   Thymidine [extracellular] <-> Thymidine [periplasm]

452. Thymidine Transport in via Proton Symport Reversible, periplasmatic
   proton [periplasm] + Thymidine [periplasm] <-> proton [cytoplasm] + Thymidine [cytoplasm]

453. Trimethylamine N-oxide diffusion extracellular to periplasm
   Trimethylamine N-oxide [extracellular] <-> Trimethylamine N-oxide [periplasm]

454. trimethylamine diffusion extracellular to periplasm
   trimethylamine [extracellular] <-> trimethylamine [periplasm]

455. Trimethylamine transport via proton symport, reversible, periplasmatic
   proton [periplasm] + trimethylamine [periplasm] <-> proton [cytoplasm] + trimethylamine [cytoplasm]

456. Trehalose diffusion extracellular to periplasm
   Trehalose [extracellular] <-> Trehalose [periplasm]

457. trehalose transport via PEP:Pyr PTS, periplasmatic, EC 2.7.1.69
   Phosphoenolpyruvate [cytoplasm] + Trehalose [periplasm] -> Pyruvate [cytoplasm] + alpha,alpha-Trehalose 6-phosphate [cytoplasm]

458. L-tryptophan diffusion extracellular to periplasm
   L-tryptophan [extracellular] <-> L-tryptophan [periplasm]

459. L-tryptophan reversible transport via proton symport, periplasmatic
   proton [periplasm] + L-tryptophan [periplasm] <-> proton [cytoplasm] + L-tryptophan [cytoplasm]

460. thiosulfate(2-) diffusion extracellular to periplasm
   thiosulfate(2-) [extracellular] <-> thiosulfate(2-) [periplasm]

461. thiosulfate transport via ABC system, periplasmatic, EC 3.6.3.25
   ATP [cytoplasm] + Water [cytoplasm] + thiosulfate(2-) [periplasm] -> ADP [cytoplasm] + proton [cytoplasm] + hydrogenphosphate [cytoplasm] + thiosulfate(2-) [cytoplasm]

462. tetradecanoate (n-C14:0) diffusion extracellular to periplasm
   tetradecanoate (n-C14:0) [extracellular] <-> tetradecanoate (n-C14:0) [periplasm]

463. Tetradecanoate transport via proton symport, periplasmatic
   proton [periplasm] + tetradecanoate (n-C14:0) [periplasm] -> proton [cytoplasm] + tetradecanoate (n-C14:0) [cytoplasm]

464. tyraminium diffusion extracellular to periplasm
   Tyramine [extracellular] <-> Tyramine [periplasm]

465. Tyramine transport in via proton symport reversible, periplasmatic
   proton [periplasm] + Tyramine [periplasm] <-> proton [cytoplasm] + Tyramine [cytoplasm]

466. L-tyrosine diffusion extracellular to periplasm
   L-tyrosine [extracellular] <-> L-tyrosine [periplasm]

467. L-tyrosine reversible transport via proton symport, periplasmatic
   proton [periplasm] + L-tyrosine [periplasm] <-> proton [cytoplasm] + L-tyrosine [cytoplasm]

468. uracil diffusion extracellular to periplasm
   uracil [extracellular] <-> uracil [periplasm]

469. uracil transport in via proton symport, periplasmatic
   proton [periplasm] + uracil [periplasm] -> proton [cytoplasm] + uracil [cytoplasm]

470. Urea diffusion extracellular to periplasm
   Urea [extracellular] <-> Urea [periplasm]

471. Urea Transport via Facilitate Diffusion, periplasmatic
   Urea [periplasm] <-> Urea [cytoplasm]

472. Uridine diffusion extracellular to periplasm
   Uridine [extracellular] <-> Uridine [periplasm]

473. Uridine Transport in via Proton Symport Reversible, periplasmatic
   proton [periplasm] + Uridine [periplasm] <-> proton [cytoplasm] + Uridine [cytoplasm]

474. L-valine diffusion extracellular to periplasm
   L-valine [extracellular] <-> L-valine [periplasm]

475. L-valine transport via ABC system, periplasmatic
   ATP [cytoplasm] + Water [cytoplasm] + L-valine [periplasm] -> ADP [cytoplasm] + proton [cytoplasm] + hydrogenphosphate [cytoplasm] + L-valine [cytoplasm]

476. L-valine reversible transport via proton symport, periplasmatic
   proton [periplasm] + L-valine [periplasm] <-> proton [cytoplasm] + L-valine [cytoplasm]

477. L-Valine Transport in via Sodium Symport, periplasmatic
   Sodium [periplasm] + L-valine [periplasm] -> Sodium [cytoplasm] + L-valine [cytoplasm]

478. Xanthine diffusion extracellular to periplasm
   Xanthine [extracellular] <-> Xanthine [periplasm]

479. xanthine transport in via proton symport, periplasmatic
   proton [periplasm] + Xanthine [periplasm] -> proton [cytoplasm] + Xanthine [cytoplasm]

480. Xylooligosaccharide, xylotetraose diffusion extracellular to periplasm
   Xylooligosaccharide, xylotetraose [extracellular] <-> Xylooligosaccharide, xylotetraose [periplasm]

481. Xylotetraose transport via ABC system, periplasmatic
   ATP [cytoplasm] + Water [cytoplasm] + Xylooligosaccharide, xylotetraose [periplasm] -> ADP [cytoplasm] + proton [cytoplasm] + hydrogenphosphate [cytoplasm] + Xylooligosaccharide, xylotetraose [cytoplasm]

482. aldehydo-D-xylose diffusion extracellular to periplasm
   aldehydo-D-xylose [extracellular] <-> aldehydo-D-xylose [periplasm]

483. D-xylose transport via ABC system, periplasmatic
   ATP [cytoplasm] + Water [cytoplasm] + aldehydo-D-xylose [periplasm] -> ADP [cytoplasm] + proton [cytoplasm] + hydrogenphosphate [cytoplasm] + aldehydo-D-xylose [cytoplasm]

484. D-Xylose Reversible Transport, periplasmatic
   aldehydo-D-xylose [periplasm] <-> aldehydo-D-xylose [cytoplasm]

485. Zinc diffusion extracellular to periplasm
   Zinc [extracellular] <-> Zinc [periplasm]

486. zinc transport via ABC system, periplasmatic, EC 3.6.3.5
   ATP [cytoplasm] + Water [cytoplasm] + Zinc [periplasm] -> ADP [cytoplasm] + proton [cytoplasm] + hydrogenphosphate [cytoplasm] + Zinc [cytoplasm]

Subsystem: Transport, periplasmatic